One subsystem of SRR9275062.asm1 (Gibbons-Lab/2021_microbiome_course_data), a genome-scale metabolic model of an organism or community that the file does not name: 3 reactions and 2 genes.
The model file names no subsystems; reactions are grouped by the subsystem or pathway that their identifiers have in BiGG, VMH, KEGG or MetaCyc, so a group may be only a fragment of its pathway.

1. Branched-chain-amino-acid transaminase
   (S)-3-Methyl-2-oxopentanoate + L-Glutamate <-> 2-Oxoglutarate + L-Isoleucine  (cytosol)
   Genes: k141_56_160

2. OIVD2E
   (S)-3-Methyl-2-oxopentanoate + Coenzyme A + 4 H+ + Nicotinamide adenine dinucleotide -> CO2 + 2-methylbutanoyl-CoA + Nicotinamide adenine dinucleotide - reduced  (cytosol)

3. VOR2bE
   3-Methyl-2-oxobutanoate + Coenzyme A + Oxidized ferredoxin -> CO2 + Reduced ferredoxin + H+ + Isobutyryl-CoA  (cytosol)
   Genes: k141_96_114

Subsystem: Stickland Reaction